(+DemandPHBrxns)_Model (EnuhBlaise/Halomonas-elongata-Genome-Scale-Model): Inorganic Ion Transport and Metabolism
Organism: an organism or community that the file does not name
51 reactions and 56 genes.
The model file names no subsystems; reactions are grouped by the subsystem or pathway that their identifiers have in BiGG, VMH, KEGG or MetaCyc, so a group may be only a fragment of its pathway.

- Arsenate + 2 Reduced glutathione => Arsenite + Oxidized glutathione + H2O in the cytosol. Arsenate reductase (EC 1.20.4.1), encoded by fig_6666666_879901_peg_226.
- Calcium [cytosol] + Sodium [periplasm] <=> Sodium [cytosol] + Calcium [periplasm]. Calcium / sodium antiporter (1:1), encoded by fig_6666666_879901_peg_3662.
- H+ [cytosol] + 2 Chloride [periplasm] => 2 Chloride [cytosol] + H+ [periplasm]. Chloride transport out via proton antiport (2:1) (periplasm), encoded by fig_6666666_879901_peg_692.
- Co2+ [cytosol] + H+ [periplasm] => H+ [cytosol] + Co2+ [periplasm]. Cobalt (Co+2) transport out via proton antiport (periplasm), encoded by fig_6666666_879901_peg_1678.
- ATP [cytosol] + H2O [cytosol] + Fe2+ [periplasm] => ADP [cytosol] + Fe2+ [cytosol] + H+ [cytosol] + Phosphate [cytosol]. Iron (II) transport via ABC system (periplasm), encoded by fig_6666666_879901_peg_3443 or fig_6666666_879901_peg_553.
- ATP [cytosol] + H2O [cytosol] + Fe3+ [periplasm] => ADP [cytosol] + Fe3+ [cytosol] + H+ [cytosol] + Phosphate [cytosol]. Iron (III) transport via ABC system (periplasm to cytoplasm) (EC 3.6.3.30), encoded by fig_6666666_879901_peg_2676 and fig_6666666_879901_peg_3322 and fig_6666666_879901_peg_3324.
- ATP [cytosol] + H2O [cytosol] + Fe(III)dicitrate [periplasm] => ADP [cytosol] + 2 Citrate [cytosol] + Fe3+ [cytosol] + H+ [cytosol] + Phosphate [cytosol]. Iron transport from ferric-dicitrate via ABC system (periplasm), encoded by fig_6666666_879901_peg_2029 or fig_6666666_879901_peg_3760 or (fig_6666666_879901_peg_2029 and fig_6666666_879901_peg_3760) or (fig_6666666_879901_peg_2046 and fig_6666666_879901_peg_2047 and fig_6666666_879901_peg_2048).
- ATP [cytosol] + H2O [cytosol] + Ferric 2,3-dihydroxybenzoylserine [periplasm] => ADP [cytosol] + Ferric 2,3-dihydroxybenzoylserine [cytosol] + H+ [cytosol] + Phosphate [cytosol]. Ferric 2,3-dihydroxybenzoylserine transport via ABC system (periplasm), encoded by fig_6666666_879901_peg_2030 or (fig_6666666_879901_peg_2028 and fig_6666666_879901_peg_2029 and fig_6666666_879901_peg_2030).
- Ferric 2,3-dihydroxybenzoylserine => 2,3-dihydroxybenzoylserine + Fe3+ in the cytosol. Release of Fe(III) from ferric 2,3-dihydroxybenzoylserine, no gene assigned.
- ATP [cytosol] + H2O [cytosol] + Fe(III)hydroxamate [periplasm] => ADP [cytosol] + Fe(III)hydroxamate [cytosol] + H+ [cytosol] + Phosphate [cytosol]. Ferric-dicitrate transport via ABC system (periplasm), encoded by fig_6666666_879901_peg_2046 and fig_6666666_879901_peg_2047 and fig_6666666_879901_peg_2048.
- 2 Fe(III)hydroxamate + Reduced riboflavin => 2 Fe2+ + 2 Fe(III)hydoxamate, unloaded + 2 H+ + Riboflavin in the cytosol. Fe(III)hydroxamate reductase, no gene assigned.
- Fe(III)hydoxamate, unloaded [cytosol] + H+ [periplasm] => H+ [cytosol] + Fe(III)hydoxamate, unloaded [periplasm]. Fe(III)hydroxamate unloaded secretion, no gene assigned.
- Fe(III)hydoxamate, unloaded [periplasm] + H+ [periplasm] => H+ [cytosol] + Fe(III)hydoxamate, unloaded [extracellular space]. Fe(III)hydroxamate unloaded secretion (extracellular), no gene assigned.
- ATP [cytosol] + H2O [cytosol] + Ferrichrome [periplasm] => ADP [cytosol] + Ferrichrome [cytosol] + H+ [cytosol] + Phosphate [cytosol]. Ferrichrome transport via ABC system (periplasm) (EC 3.6.3.34), encoded by fig_6666666_879901_peg_2046 and fig_6666666_879901_peg_2047 and fig_6666666_879901_peg_2048.
- 2 Ferrichrome + Reduced FMN => 2 Fe2+ + 2 Ferrichrome minus Fe(III) + FMN + 2 H+ in the cytosol. Ferrichrome reductase, no gene assigned.
- Ferrichrome minus Fe(III) [cytosol] + H+ [periplasm] => H+ [cytosol] + Ferrichrome minus Fe(III) [periplasm]. Ferrichrome (minus Fe) secretion (to periplasm), no gene assigned.
- Ferrichrome minus Fe(III) [periplasm] + H+ [periplasm] => H+ [cytosol] + Ferrichrome minus Fe(III) [extracellular space]. Ferrichrome (minus Fe) secretion (to extracellular), no gene assigned.
- ATP [cytosol] + H2O [cytosol] + Fe-enterobactin [periplasm] => ADP [cytosol] + Fe-enterobactin [cytosol] + H+ [cytosol] + Phosphate [cytosol]. Fe-enterobactin transport via ABC system (periplasm) (EC 3.6.3.34), encoded by fig_6666666_879901_peg_2030 or (fig_6666666_879901_peg_2028 and fig_6666666_879901_peg_2029 and fig_6666666_879901_peg_2030).
- 2 Fe-enterobactin + Reduced riboflavin => 2 Enterochelin + 2 Fe2+ + 2 H+ + Riboflavin in the cytosol. Fe-enterobactin reduction (Fe(III)-unloading), no gene assigned.
- Enterochelin [periplasm] + H+ [periplasm] => H+ [cytosol] + Enterochelin [extracellular space]. Enterochelin transport (secretion periplasm), encoded by fig_6666666_879901_peg_3439.
- ATP [cytosol] + H2O [cytosol] + Ferroxamine [periplasm] => ADP [cytosol] + Ferroxamine [cytosol] + H+ [cytosol] + Phosphate [cytosol]. Ferroxamine transport via ABC system (periplasm), encoded by fig_6666666_879901_peg_2046 and fig_6666666_879901_peg_2047 and fig_6666666_879901_peg_2048.
- FADH2 + 2 Ferroxamine => FAD + 2 Fe2+ + 2 Ferroxamine minus Fe(3) + 2 H+ in the cytosol. Ferroxamine reductase, encoded by fig_6666666_879901_peg_2054.
- Ferroxamine minus Fe(3) [cytosol] + H+ [periplasm] => H+ [cytosol] + Ferroxamine minus Fe(3) [periplasm]. Ferroxamine (minus Fe3) secretion (to periplasm), no gene assigned.
- Ferroxamine minus Fe(3) [periplasm] + H+ [periplasm] => H+ [cytosol] + Ferroxamine minus Fe(3) [extracellular space]. Ferroxamine (minus Fe3) secretion (to extracellular), no gene assigned.
- 2 Ferroxamine + Reduced FMN => 2 Fe2+ + 2 Ferroxamine minus Fe(3) + FMN + 2 H+ in the cytosol. Ferroxamine reductase, encoded by fig_6666666_879901_peg_2054.
- 2 Ferroxamine + Reduced riboflavin => 2 Fe2+ + 2 Ferroxamine minus Fe(3) + 2 H+ + Riboflavin in the cytosol. Ferroxamine reductase, encoded by fig_6666666_879901_peg_2054.
- ATP [cytosol] + H2O [cytosol] + Magnesium [periplasm] => ADP [cytosol] + H+ [cytosol] + Magnesium [cytosol] + Phosphate [cytosol]. Magnesium (Mg+2) ABC transporter (ubtake, periplasm) (EC 3.6.3.2), encoded by fig_6666666_879901_peg_225 or fig_6666666_879901_peg_673.
- ATP [cytosol] + H2O [cytosol] + Molybdate [periplasm] => ADP [cytosol] + H+ [cytosol] + Molybdate [cytosol] + Phosphate [cytosol]. Molybdate transport via ABC system (periplasm) (EC 3.6.3.29), encoded by (fig_6666666_879901_peg_1721 and fig_6666666_879901_peg_2517) or (fig_6666666_879901_peg_511 and fig_6666666_879901_peg_512) or (fig_6666666_879901_peg_511 and fig_6666666_879901_peg_513) or (fig_6666666_879901_peg_1721 and fig_6666666_879901_peg_2516 and fig_6666666_879901_peg_2517) or (fig_6666666_879901_peg_511 and fig_6666666_879901_peg_512 and fig_6666666_879901_peg_513) or (fig_6666666_879901_peg_511 and fig_6666666_879901_peg_513 and fig_6666666_879901_peg_514) or (fig_6666666_879901_peg_511 and fig_6666666_879901_peg_512 and fig_6666666_879901_peg_513 and fig_6666666_879901_peg_514).
- Nitrous oxide [periplasm] <=> Nitrous oxide [cytosol]. Nitrious oxide transport (diffusion), spontaneous (no gene).
- 2 Sodium [cytosol] + 3 H+ [periplasm] => 3 H+ [cytosol] + 2 Sodium [periplasm]. Sodium proton antiporter (H:NA is 1.5) (periplasm), encoded by fig_6666666_879901_peg_2693.
- Sodium [cytosol] + H+ [periplasm] => H+ [cytosol] + Sodium [periplasm]. Sodium transport out via proton antiport (cytoplasm to periplasm), encoded by fig_6666666_879901_peg_1336 or fig_6666666_879901_peg_1842 or fig_6666666_879901_peg_3038 or fig_6666666_879901_peg_525 or fig_6666666_879901_peg_756.
- Ammonium [periplasm] <=> Ammonium [cytosol]. Ammonia reversible transport (periplasm), spontaneous (no gene).
- Nitrite [cytosol] + Nitrate [periplasm] => Nitrate [cytosol] + Nitrite [periplasm]. Nitrate transport in via nitrite antiport (periplasm), encoded by fig_6666666_879901_peg_3826.
- Nitric oxide [periplasm] <=> Nitric oxide [cytosol]. NO transport (diffusion), spontaneous (no gene).
- O2 [periplasm] <=> O2 [cytosol]. O2 transport via diffusion (periplasm), spontaneous (no gene).
- ATP [cytosol] + H2O [cytosol] + Phosphate [periplasm] => ADP [cytosol] + H+ [cytosol] + 2 Phosphate [cytosol]. Phosphate transport via ABC system (uptake, periplasm) (EC 3.6.3.27), encoded by fig_6666666_879901_peg_1838 or fig_6666666_879901_peg_1841 or (fig_6666666_879901_peg_2397 and fig_6666666_879901_peg_2398 and fig_6666666_879901_peg_2399 and fig_6666666_879901_peg_2400).
- ATP [cytosol] + H2O [cytosol] + Salmochelin-S4-Fe-III [periplasm] => ADP [cytosol] + H+ [cytosol] + Phosphate [cytosol] + Salmochelin-S4-Fe-III [cytosol]. Salmochelin S4 Fe III transport via ABC system periplasm, encoded by fig_6666666_879901_peg_2030 or (fig_6666666_879901_peg_2028 and fig_6666666_879901_peg_2029 and fig_6666666_879901_peg_2030) or (fig_6666666_879901_peg_2029 and fig_6666666_879901_peg_2127 and fig_6666666_879901_peg_2129).
- Reduced FMN + 2 Salmochelin-S4-Fe-III => 2 Fe2+ + FMN + 2 H+ + 2 Salmochelin-S4 in the cytosol. Salmochelin S4 Fe III reduction Fe III unloading, no gene assigned.
- H+ [periplasm] + Salmochelin-S4 [periplasm] => H+ [cytosol] + Salmochelin-S4 [extracellular space]. Salmochelin S4 transport secretion periplasm, no gene assigned.
- ATP [cytosol] + H2O [cytosol] + Sulfate [periplasm] => ADP [cytosol] + H+ [cytosol] + Phosphate [cytosol] + Sulfate [cytosol]. Sulfate transport via ABC system (periplasm) (EC 3.6.3.25), encoded by fig_6666666_879901_peg_1636 or fig_6666666_879901_peg_1900 or (fig_6666666_879901_peg_1721 and fig_6666666_879901_peg_2517) or (fig_6666666_879901_peg_511 and fig_6666666_879901_peg_512) or (fig_6666666_879901_peg_511 and fig_6666666_879901_peg_513) or (fig_6666666_879901_peg_1721 and fig_6666666_879901_peg_2516 and fig_6666666_879901_peg_2517) or (fig_6666666_879901_peg_511 and fig_6666666_879901_peg_512 and fig_6666666_879901_peg_513) or (fig_6666666_879901_peg_511 and fig_6666666_879901_peg_513 and fig_6666666_879901_peg_514) or (fig_6666666_879901_peg_511 and fig_6666666_879901_peg_512 and fig_6666666_879901_peg_513 and fig_6666666_879901_peg_514).
- ATP [cytosol] + H2O [cytosol] + Thiosulfate [periplasm] => ADP [cytosol] + H+ [cytosol] + Phosphate [cytosol] + Thiosulfate [cytosol]. Thiosulfate transport via ABC system (periplasm) (EC 3.6.3.25), encoded by fig_6666666_879901_peg_1636 or (fig_6666666_879901_peg_511 and fig_6666666_879901_peg_512) or (fig_6666666_879901_peg_511 and fig_6666666_879901_peg_513) or (fig_6666666_879901_peg_511 and fig_6666666_879901_peg_512 and fig_6666666_879901_peg_513) or (fig_6666666_879901_peg_511 and fig_6666666_879901_peg_513 and fig_6666666_879901_peg_514) or (fig_6666666_879901_peg_511 and fig_6666666_879901_peg_512 and fig_6666666_879901_peg_513 and fig_6666666_879901_peg_514).
- Cadmium [cytosol] + H+ [periplasm] => H+ [cytosol] + Cadmium [periplasm]. Cadmium (Cd+2) transport out via proton antiport (periplasm), encoded by fig_6666666_879901_peg_1678.
- Cadmium [periplasm] => Cadmium [cytosol]. Cadmium (+2) transport in via permease (no H+), no gene assigned.
- H+ [periplasm] + Potassium [periplasm] => H+ [cytosol] + Potassium [cytosol]. Potassium transport in via proton symport (periplasm), encoded by fig_6666666_879901_peg_1435 or fig_6666666_879901_peg_1436 or (fig_6666666_879901_peg_1435 and fig_6666666_879901_peg_1436).
- Potassium [cytosol] + H+ [periplasm] => H+ [cytosol] + Potassium [periplasm]. Potassium transport out via proton antiport (periplasm), encoded by fig_6666666_879901_peg_1336 or fig_6666666_879901_peg_1452 or fig_6666666_879901_peg_1842 or fig_6666666_879901_peg_460 or fig_6666666_879901_peg_756.
- Mn2+ [cytosol] + H+ [periplasm] => H+ [cytosol] + Mn2+ [periplasm]. Manganese (Mn+2) transport out via proton antiport (periplasm), encoded by fig_6666666_879901_peg_1678.
- ATP [cytosol] + H2O [cytosol] + Mn2+ [periplasm] => ADP [cytosol] + H+ [cytosol] + Mn2+ [cytosol] + Phosphate [cytosol]. Manganese Mn2 transport via ABC system periplasm (EC 3.6.3.35), encoded by fig_6666666_879901_peg_1682 or (fig_6666666_879901_peg_783 and fig_6666666_879901_peg_785).
- Nickel [cytosol] + H+ [periplasm] => H+ [cytosol] + Nickel [periplasm]. Nickle (Ni+2) transport out via proton antiport (periplasm), encoded by fig_6666666_879901_peg_1678.
- ATP [cytosol] + H2O [cytosol] + Nickel [periplasm] => ADP [cytosol] + H+ [cytosol] + Nickel [cytosol] + Phosphate [cytosol]. Nickel transport via ABC system (uptake, periplasm) (EC 3.6.3.24), encoded by fig_6666666_879901_peg_1620.
- Zinc [cytosol] + H+ [periplasm] => H+ [cytosol] + Zinc [periplasm]. Zinc (Zn+2) transport out via proton antiport (periplasm), encoded by fig_6666666_879901_peg_1678.
- ATP [cytosol] + H2O [cytosol] + Zinc [periplasm] => ADP [cytosol] + H+ [cytosol] + Phosphate [cytosol] + Zinc [cytosol]. Zinc (Zn+2) transport via ABC system (periplasm) (EC 3.6.3.5), encoded by fig_6666666_879901_peg_1682 or fig_6666666_879901_peg_2871 or (fig_6666666_879901_peg_3342 and fig_6666666_879901_peg_3343) or (fig_6666666_879901_peg_3341 and fig_6666666_879901_peg_3342 and fig_6666666_879901_peg_3343).

Genes: fig_6666666_879901_peg_226, fig_6666666_879901_peg_3662, fig_6666666_879901_peg_1678, fig_6666666_879901_peg_692, fig_6666666_879901_peg_3443, fig_6666666_879901_peg_553, fig_6666666_879901_peg_2676, fig_6666666_879901_peg_3322, fig_6666666_879901_peg_3324, fig_6666666_879901_peg_2029, fig_6666666_879901_peg_3760, fig_6666666_879901_peg_2046, fig_6666666_879901_peg_2047, fig_6666666_879901_peg_2048, fig_6666666_879901_peg_2030, fig_6666666_879901_peg_2028, fig_6666666_879901_peg_3439, fig_6666666_879901_peg_2054, fig_6666666_879901_peg_1435, fig_6666666_879901_peg_1436, fig_6666666_879901_peg_1336, fig_6666666_879901_peg_1452, fig_6666666_879901_peg_1842, fig_6666666_879901_peg_460, fig_6666666_879901_peg_756, fig_6666666_879901_peg_225, fig_6666666_879901_peg_673, fig_6666666_879901_peg_1682, fig_6666666_879901_peg_783, fig_6666666_879901_peg_785, fig_6666666_879901_peg_1721, fig_6666666_879901_peg_2517, fig_6666666_879901_peg_511, fig_6666666_879901_peg_512, fig_6666666_879901_peg_513, fig_6666666_879901_peg_2516, fig_6666666_879901_peg_514, fig_6666666_879901_peg_2693, fig_6666666_879901_peg_3038, fig_6666666_879901_peg_525, fig_6666666_879901_peg_1620, fig_6666666_879901_peg_3826, fig_6666666_879901_peg_1838, fig_6666666_879901_peg_1841, fig_6666666_879901_peg_2397, fig_6666666_879901_peg_2398, fig_6666666_879901_peg_2399, fig_6666666_879901_peg_2400, fig_6666666_879901_peg_2127, fig_6666666_879901_peg_2129, fig_6666666_879901_peg_1636, fig_6666666_879901_peg_1900, fig_6666666_879901_peg_2871, fig_6666666_879901_peg_3342, fig_6666666_879901_peg_3343, fig_6666666_879901_peg_3341